Porphyrin and chlorophyll metabolism in an organism or community that the file does not name
Subsystem of gapfilled_cpd11461_c0 (C-CoMP-STC/GEM-mit1002), a genome-scale metabolic model of an organism or community that the file does not name. It holds 18 reactions and 18 genes.
The model file names no subsystems; reactions are grouped by the subsystem or pathway that their identifiers have in BiGG, VMH, KEGG or MetaCyc, so a group may be only a fragment of its pathway.

1. Uroporphyrinogen I carboxy-lyase (rxn03384_c0), EC 4.1.1.37
   4 H+ + UroporphyrinogenI => 4 CO2 + CoproporphyrinogenI  (cytosol)
   Genes: 3675

2. ATP:cob(I)yrinic acid-a,c-diamide Cobeta-adenosyltransferase (rxn03535_c0), EC 2.5.1.17
   ATP + H+ + Cob(I)yrinate diamide => Triphosphate + Adenosyl cobyrinate diamide  (cytosol)
   Genes: 1579

3. 5-aminolevulinate hydro-lyase (adding 5-aminolevulinate and cyclizing; porphobilinogen-forming) (rxn00029_c0), EC 4.2.1.24
   2 5-Aminolevulinate => 2 H2O + H+ + Porphobilinogen  (cytosol)
   Genes: 496

4. porphobilinogen:(4-[2-carboxyethyl]-3-[carboxymethyl]pyrrol-2-yl)methyltransferase (hydrolysing) (rxn00060_c0), EC 2.5.1.61, 4.3.1.8
   H2O + 4 Porphobilinogen => 4 NH3 + Hydroxymethylbilane  (cytosol)
   Genes: 96

5. Hydroxymethylbilane hydro-lyase(cyclizing) (rxn02264_c0), EC 4.2.1.75
   Hydroxymethylbilane <=> H2O + UroporphyrinogenIII  (cytosol)
   Genes: 95

6. Uroporphyrinogen-III carboxy-lyase (rxn02288_c0), EC 4.1.1.37
   4 H+ + UroporphyrinogenIII => 4 CO2 + CoproporphyrinogenIII  (cytosol)
   Genes: 3675

7. coproporphyrinogen-III:S-adenosyl-L-methionine oxidoreductase(decarboxylating) (rxn04704_c0), EC 1.3.98.3, 1.3.99.22
   2 S-Adenosyl-L-methionine + CoproporphyrinogenIII => 2 CO2 + 2 L-Methionine + ProtoporphyrinogenIX + 2 5'-Deoxyadenosine  (cytosol)
   Genes: 2239

8. Coproporphyrinogen:oxygen oxidoreductase(decarboxylating) (rxn02303_c0), EC 1.3.3.3
   O2 + 2 H+ + CoproporphyrinogenIII => 2 H2O + 2 CO2 + ProtoporphyrinogenIX  (cytosol)
   Genes: 25

9. S-Adenosyl-L-methionine:uroporphyrin-III C-methyltransferase (rxn02774_c0), EC 1.3.1.76
   NAD + Precorrin 2 <=> NADH + 2 H+ + Sirohydrochlorin  (cytosol)
   Genes: 645 or 682

10. S-Adenosyl-L-methionine:uroporphyrin-III C-methyltransferase (rxn02056_c0), EC 4.99.1.4
   2 H+ + Siroheme <=> Sirohydrochlorin + Fe2+  (cytosol)
   Genes: 645 or 682

11. Fe(II):oxygen oxidoreductase (rxn00056_c0), EC 1.16.3.1
   O2 + 4 H+ + 4 Fe2+ => 2 H2O + 4 fe3  (cytosol)
   Genes: 2046 or 2048 or 2047

12. protoheme ferro-lyase (protoporphyrin-forming) (rxn00224_c0), EC 4.99.1.1
   Protoporphyrin + Fe2+ <=> Heme + 2 H+  (cytosol)
   Genes: 3662

13. protoheme IX farnesyltransferase (rxn05120_c0), EC 2.5.1.-
   H2O + Heme + Farnesyldiphosphate => PPi + H+ + hemeO  (cytosol)
   Genes: 3906 or 3804

14. (S)-4-Amino-5-oxopentanoate 4,5-aminomutase (rxn01629_c0), EC 5.4.3.8
   5-Aminolevulinate <=> L-Glutamate1-semialdehyde  (cytosol)
   Genes: 405

15. L-glutamate-semialdehyde: NADP+ oxidoreductase(L-glutamyl-tRNA(Glu)-forming) (rxn06591_c0), EC 1.2.1.70
   NADPH + H+ + L-Glutamyl-tRNA-Glu <=> NADP + L-Glutamate1-semialdehyde + tRNA-Glu  (cytosol)
   Genes: 1451

16. L-Glutamate:tRNA(Glu) ligase (AMP-forming) (rxn06937_c0), EC 6.1.1.17, 6.1.1.24
   ATP + L-Glutamate + tRNA-Glu => PPi + AMP + H+ + L-Glutamyl-tRNA-Glu  (cytosol)
   Genes: 1354

17. ATP:cobinamide Cobeta-adenosyltransferase (rxn05029_c0), EC 2.5.1.17
   ATP + H+ + Cobinamide => Triphosphate + Adenosyl cobinamide  (cytosol)
   Genes: 1579

18. ATP:cob(I)alamin Co-beta-adenosyltransferase (rxn01084_c0), EC 2.5.1.17
   ATP + Cbl => Calomide + Triphosphate  (cytosol)
   Genes: 1579